Naphthalene degradation - Bacillus sp. Pc3
KEGG pathway bacp00626
Organism: Bacillus sp. Pc3 (Prokaryotes > Bacteria > Bacilli > Bacillus)
Genes are placed on KEGG's reference pathway by orthology. The organism may not use every step.
Class: Metabolism > Xenobiotics biodegradation and metabolism

Reactions
1-Hydroxymethylnaphthalene => 1-Naphthaldehyde. 1-Hydroxymethylnaphthalene + NAD+ <=> 1-Naphthaldehyde + NADH + H+ (R06917, EC 1.1.1.1). Catalysed by S-(hydroxymethyl)glutathione dehydrogenase / alcohol dehydrogenase: SB24_06920, SB24_08025; alcohol dehydrogenase, propanol-preferring: adhP (SB24_00955).
(2-Naphthyl)methanol => 2-Naphthaldehyde. (2-Naphthyl)methanol + NAD+ <=> 2-Naphthaldehyde + NADH + H+ (R06927, EC 1.1.1.1). Catalysed by S-(hydroxymethyl)glutathione dehydrogenase / alcohol dehydrogenase: SB24_06920, SB24_08025; alcohol dehydrogenase, propanol-preferring: adhP.

Compounds on the reference map, across all species
Catechol; Succinyl-CoA; 2,5-Dihydroxybenzoate; Salicylate; Naphthalene; (2-Naphthyl)methanol; 2,3-Dihydroxytoluene; Naphthalene-1,2-diol; 1-Hydroxy-2-naphthoate; cis-1,2-Dihydronaphthalene-1,2-diol; Salicylaldehyde; trans-o-Hydroxybenzylidenepyruvate; 2-Hydroxychromene-2-carboxylate; 4-Methylcatechol; 1-Methylnaphthalene; cis-1,2-Dihydroxy-1,2-dihydro-8-methylnaphthalene; 1,2-Dihydroxy-8-methylnaphthalene; 2-Hydroxy-8-methylchromene-2-carboxylate; 2-Hydroxy-3-methylbenzalpyruvate; 3-Methylsalicylaldehyde; 3-Methylsalicylate; 1-Hydroxymethylnaphthalene; 1-Naphthaldehyde; 1-Naphthoic acid; cis-1,2-Dihydroxy-1,2-dihydro-8-carboxynaphthalene; 1,2-Dihydroxy-8-carboxynaphthalene; 2-Carboxy-2-hydroxy-8-carboxychromene; 2-Hydroxy-3-carboxybenzalpyruvate; 3-Formylsalicylic acid; 2-Hydroxyisophthalic acid; 2-Methylnaphthalene; 2-Naphthaldehyde; 4-Formylsalicylic acid; 2-Naphthoic acid; cis-1,2-Dihydroxy-1,2-dihydro-7-methylnaphthalene; 4-Methylsalicylate; cis-1,2-Dihydroxy-1,2-dihydro-7-hydroxymethylnaphthalene; 1,2-Dihydroxy-7-hydroxymethylnaphthalene; 2-Hydroxy-7-hydroxymethylchromene-2-carboxylate; 2-Hydroxy-4-hydroxymethylbenzalpyruvate; 4-Hydroxymethylsalicylaldehyde; 4-Hydroxymethylsalicylate; 4-Hydroxymethylcatechol; 5,6,7,8-Tetrahydro-2-naphthoic acid; cis-2-Carboxycyclohexyl-acetic acid; Decahydro-2-naphthoic acid; Tetralin; 2-Naphtylmethylsuccinic acid; Naphthyl-2-methyl-succinyl-CoA; Naphthyl-2-methylene-succinyl-CoA; Naphthyl-2-hydroxymethyl-succinyl CoA; Naphthyl-2-oxomethyl-succinyl-CoA; 2-Naphthoyl-CoA; 1,6-Naphthalenedisulfonic acid; 2,6-Naphthalenedisulfonic acid; 1,2-Dihydroxynaphthalene-6-sulfonate; (Z)-4-(2-Hydroxy-5-sulfonatophenyl)-2-oxo-3-butenoate; 5-Sulfosalicylate; 1-Naphthalenesulfonic acid; 2-Naphthalenesulfonic acid

Related pathways
Tyrosine metabolism; Benzoate degradation; Xylene degradation
